Transport reactions in Homo sapiens (part 17 of 20)
Subsystem of humanGEM (SysBioChalmers/EnzymeConstrained_humanModels), a genome-scale metabolic model of Homo sapiens. It holds 4247 reactions and 635 genes.

3457. De-Fuc Form of Pa6 (W/O Peptide Linkage) Transport, Lysosome to Extracellular
   de-Fuc form of PA6 (wo peptide linkage) [extracellular] <=> de-Fuc form of PA6 (wo peptide linkage) [cytosol]
   Evidence: PMID 25901891

3458. Stn_Antigen (Mucin O-Glycan) Export
   sialyl-Tn antigen [Golgi apparatus] => sialyl-Tn antigen [extracellular]
   Evidence: PMID 25901891

3459. Lipoamide Transport, EC 3.1.1.23
   H+ [extracellular] + lipoamide [extracellular] <=> H+ [cytosol] + lipoamide [cytosol]
   Evidence: PMID 17536819

3460. Transport of Lipoamide, Mitochondrial
   lipoamide [cytosol] + H+ [inner mitochondria] => H+ [mitochondria] + lipoamide [mitochondria]

3461. Transport of F1Alpha, Lysosomal, EC 6.2.1.2
   F1alpha [extracellular] <=> F1alpha [lysosome]

3462. HMR_8259
   F1alpha [Golgi apparatus] <=> F1alpha [lysosome]

3463. Transport of F1Alpha, Golgi Apparatus
   F1alpha [extracellular] <=> F1alpha [Golgi apparatus]

3464. Transport of gncore  1, Golgi Apparatus
   glcnac-alpha-1,4-core 1 [Golgi apparatus] <=> glcnac-alpha-1,4-core 1 [cytosol]

3465. Extracellular Transport of gncore  1
   glcnac-alpha-1,4-core 1 [cytosol] <=> glcnac-alpha-1,4-core 1 [extracellular]

3466. Transport of 3-(4-Hydroxyphenyl)Lactate, Mitochondrial
   4-hydroxyphenyllactate [cytosol] + H+ [cytosol] <=> H+ [mitochondria] + 4-hydroxyphenyllactate [mitochondria]

3467. Transport of 3-Hydroxy-Isobutyrate, Mitochondrial
   3-hydroxyisobutyrate [mitochondria] => 3-hydroxyisobutyrate [cytosol]

3468. Transport of 3-Hydroxy-2-Methylpropanoate, Diffusion, EC 3.1.1.4
   3-hydroxyisobutyrate [cytosol] <=> 3-hydroxyisobutyrate [extracellular]

3469. Transport of 3-Hydroxypropionate, Mitochondrial
   hydracrylate [cytosol] <=> hydracrylate [mitochondria]

3470. Transport of N-Acetyl-L-Glutamate, Mitochondrial, EC 6.2.1.2
   N-acetyl-L-glutamate [cytosol] <=> N-acetyl-L-glutamate [mitochondria]

3471. Transport of Phosphatidyl Glycerol Phosphate, Mitochondrial, EC 6.2.1.2
   PGP-CL pool [mitochondria] <=> PGP-CL pool [cytosol]

3472. Transport of O-Methylhippurate, Extracellular
   O-methylhippurate [cytosol] <=> O-methylhippurate [extracellular]
   Evidence: PMID 4436409

3473. Transport of 5Alpha-Cholest-7-En-3Beta-Ol, Endoplasmatic Reticulum
   lathosterol [cytosol] <=> lathosterol [endoplasmic reticulum]

3474. Transport of Phosphatidylglycerol, Endoplasmatic Reticulum
   PG-CL pool [mitochondria] <=> PG-CL pool [cytosol]

3475. Phosphatidylglycerol Transport, EC 3.1.3.18
   PG-CL pool [extracellular] <=> PG-CL pool [cytosol]
   Evidence: PMID 2164460, 6290284

3476. Phosphatidylglycerol Transport by ABCa3
   ATP [cytosol] + H2O [cytosol] + PG-CL pool [cytosol] => ADP [cytosol] + H+ [cytosol] + Pi [cytosol] + PG-CL pool [extracellular]
   Genes: ABCA3

3477. Transport of Phosphorylase-Limit Dextrin
   glycogenin G4G4 [cytosol] <=> glycogenin G4G4 [extracellular]

3478. Transport of 3Alpha, 7Alpha-Dihydroxy-5Beta-Cholestanate, Active Transport
   3alpha,7alpha-dihydroxy-5beta-cholestanate [cytosol] + ATP [cytosol] + H2O [cytosol] => ADP [cytosol] + H+ [cytosol] + Pi [cytosol] + 3alpha,7alpha-dihydroxy-5beta-cholestanate [extracellular]
   Genes: ABCB11 or ABCC3 or ABCC11 or ENSG00000276582
   Evidence: PMID 19498215

3479. Transport of 3Alpha, 7Alpha-Dihydroxy-5Beta-Cholestanate, Sodium Symport
   3alpha,7alpha-dihydroxy-5beta-cholestanate [cytosol] + Na+ [cytosol] <=> Na+ [extracellular] + 3alpha,7alpha-dihydroxy-5beta-cholestanate [extracellular]
   Genes: SLC10A1
   Evidence: PMID 19498215

3480. Transport of 3Alpha, 7Alpha, 12Alpha-Trihydroxy-5Beta-Cholestanoate, Active Transport
   3alpha,7alpha,12alpha-trihydroxy-5beta-cholestanate [cytosol] + ATP [cytosol] + H2O [cytosol] => ADP [cytosol] + H+ [cytosol] + Pi [cytosol] + 3alpha,7alpha,12alpha-trihydroxy-5beta-cholestanate [extracellular]
   Genes: ABCB11 or ABCC3 or ABCC11 or ENSG00000276582
   Evidence: PMID 19498215

3481. Transport of 3Alpha, 7Alpha, 12Alpha-Trihydroxy-5Beta-Cholestanoate, Sodium Symport
   3alpha,7alpha,12alpha-trihydroxy-5beta-cholestanate [cytosol] + Na+ [cytosol] <=> Na+ [extracellular] + 3alpha,7alpha,12alpha-trihydroxy-5beta-cholestanate [extracellular]
   Genes: SLC10A1
   Evidence: PMID 19498215

3482. Transport of 5Beta-Cholestane-3Alpha, 7Alpha, 26-Triol, Active Transport
   5beta-cholestane-3alpha,7alpha,26-triol [cytosol] + ATP [cytosol] + H2O [cytosol] => ADP [cytosol] + H+ [cytosol] + Pi [cytosol] + 5beta-cholestane-3alpha,7alpha,26-triol [extracellular]
   Genes: ABCB11 or ABCC3 or ABCC11 or ENSG00000276582
   Evidence: PMID 19498215

3483. Transport of 5Beta-Cholestane-3Alpha, 7Alpha, 26-Triol, Sodium Symport
   5beta-cholestane-3alpha,7alpha,26-triol [cytosol] + Na+ [cytosol] <=> Na+ [extracellular] + 5beta-cholestane-3alpha,7alpha,26-triol [extracellular]
   Genes: SLC10A1
   Evidence: PMID 19498215

3484. Transport of 7-Ketolithocholate, Active Transport
   ATP [cytosol] + H2O [cytosol] + 7-Ketolithocholate [cytosol] => ADP [cytosol] + H+ [cytosol] + Pi [cytosol] + 7-Ketolithocholate [extracellular]
   Genes: ABCB11 or ABCC3 or ABCC11 or ENSG00000276582
   Evidence: PMID 19498215

3485. Transport of 7-Ketolithocholate, Sodium Symport
   Na+ [cytosol] + 7-Ketolithocholate [cytosol] <=> Na+ [extracellular] + 7-Ketolithocholate [extracellular]
   Genes: SLC10A1
   Evidence: PMID 19498215

3486. Transport of Glycylleucine by the Apical Pept1 Amino Acid Transporters
   H+ [extracellular] + Glycylleucine [extracellular] => H+ [cytosol] + Glycylleucine [cytosol]
   Genes: SLC15A1
   Evidence: PMID 7858848, 14965252, 14977407, 10330047

3487. Menaquinone Secretion/ Uptake (Menaquinone 8)
   Menaquinone-8 [cytosol] <=> Menaquinone-8 [extracellular]
   Evidence: PMID 25901891

3488. Transport of Phenylpyruvate via Proton Symport
   H+ [extracellular] + phenylpyruvate [extracellular] <=> H+ [cytosol] + phenylpyruvate [cytosol]
   Genes: SLC16A7 or SLC16A3 or SLC16A1 or ENSG00000281917
   Evidence: PMID 4418160

3489. Transport of Phenylpyruvate via Proton Symport, Mitochondrial
   H+ [mitochondria] + phenylpyruvate [mitochondria] <=> H+ [cytosol] + phenylpyruvate [cytosol]
   Genes: MPC1 and MPC2
   Evidence: PMID 22883228, 25748677

3490. Transport of 3-Methoxy-4-Hydroxymandelate, Mitochondrial
   vanillylmandelate [mitochondria] => vanillylmandelate [cytosol]
   Evidence: PMID 15317907

3491. Transport 3-Methoxy-4-Hydroxymandelate, Extracellular
   vanillylmandelate [cytosol] => vanillylmandelate [extracellular]
   Evidence: PMID 15317907

3492. Transport of Glyoxylate, Extracellular
   glyoxalate [cytosol] => glyoxalate [extracellular]
   Evidence: PMID 17055076, 23966945

3493. 2-Methylbutyrylglycine Transport, Mitochondrial
   2-methylbutyrylglycine [mitochondria] => 2-methylbutyrylglycine [cytosol]

3494. 3-Methyl-Crotonyl-Glycine Transport, Mitochondrial
   3-methylcrotonoylglycine [mitochondria] => 3-methylcrotonoylglycine [cytosol]

3495. Isovalerylglycine Transport, Mitochondrial
   isovalerylglycine [mitochondria] => isovalerylglycine [cytosol]

3496. Transport of N-Acetyl-Tyrosine into Cytosol
   N-Acetyl-Tyrosine [mitochondria] => N-Acetyl-Tyrosine [cytosol]
   Evidence: PMID 7705801, 2507878, 11005799

3497. Secretion of N-Acetyl-Tyrosine
   N-Acetyl-Tyrosine [cytosol] => N-Acetyl-Tyrosine [extracellular]
   Evidence: PMID 7705801, 2507878, 11005799

3498. Transport of Succinylacetone
   Succinylacetone [cytosol] => Succinylacetone [extracellular]

3499. Transport of Acetyl-Vanilalanine
   N-Acetylvanilalanine [mitochondria] => N-Acetylvanilalanine [cytosol]

3500. Secretion of Acetyl-Vanilalanine
   N-Acetylvanilalanine [cytosol] => N-Acetylvanilalanine [extracellular]

3501. Secretion of Vanil-Lactate
   Vanil-Lactate [cytosol] => Vanil-Lactate [extracellular]

3502. Transport of 2-Hydroxy-3-Methyl-Valerate
   2-Hydroxy-3-Methyl-Valerate [cytosol] <=> 2-Hydroxy-3-Methyl-Valerate [extracellular]

3503. Transport of 2-Hydroxy-Isovalerate
   2-Hydroxy-Isovalerate [cytosol] <=> 2-Hydroxy-Isovalerate [extracellular]

3504. Transport of 2-Methyl-3-Hydroxy-Butyrate, Mitochondrial
   2-Methyl-3-Hydroxy-Butyrate [mitochondria] => 2-Methyl-3-Hydroxy-Butyrate [cytosol]

3505. Transport of 2-Methyl-3-Hydroxy-Butyrate, Extracellular
   2-Methyl-3-Hydroxy-Butyrate [cytosol] => 2-Methyl-3-Hydroxy-Butyrate [extracellular]

3506. Transport of 2-Methyl-3-Oxo-Valerate, Mitochondrial
   2-Methyl-3-Oxo-Valerate [mitochondria] => 2-Methyl-3-Oxo-Valerate [cytosol]

3507. Transport of 2-Methyl-3-Hydroxy-Valerate
   2-Methyl-3-Hydroxy-Valerate [cytosol] => 2-Methyl-3-Hydroxy-Valerate [extracellular]

3508. Transport of 3-Hydroxy-3-Methyl-Glutarate
   3-Hydroxy-3-Methyl-Glutarate [cytosol] => 3-Hydroxy-3-Methyl-Glutarate [extracellular]

3509. Transport of 3-Methyl-Glutaconate, Mitochondrial
   3-Methyl-Glutaconate [mitochondria] => 3-Methyl-Glutaconate [cytosol]

3510. Transport of 3-Methyl-Glutaconate, Extracellular
   3-Methyl-Glutaconate [cytosol] => 3-Methyl-Glutaconate [extracellular]

3511. Transport of 3-Methyl-Glutarate
   3-Methyl-Glutarate [cytosol] => 3-Methyl-Glutarate [extracellular]

3512. Transport of Propionyl-Glycine, Mitochondrial
   Propionyl-Glycine [mitochondria] => Propionyl-Glycine [cytosol]

3513. Transport of Propionyl-Glycine, Extracellular
   Propionyl-Glycine [cytosol] => Propionyl-Glycine [extracellular]

3514. Transport of Mevalonate-Lactone
   Mevalonate-Lactone [cytosol] => Mevalonate-Lactone [extracellular]
   Evidence: PMID 11522061

3515. Transport of Tiglylglycine, Mitochondrial
   Tiglyl Glycine [mitochondria] => Tiglyl Glycine [cytosol]

3516. Transport of Tiglylglycine, Extracellular
   Tiglyl Glycine [cytosol] => Tiglyl Glycine [extracellular]

3517. Transport of 3-Hydroxy-Glutarate, Mitochondrial
   3-Hydroxy-Glutarate [mitochondria] => 3-Hydroxy-Glutarate [cytosol]
   Evidence: PMID 16573641, 18348873, 16111821

3518. Transport of 3-Hydroxy-Glutarate, Extracellular
   3-Hydroxy-Glutarate [cytosol] => 3-Hydroxy-Glutarate [extracellular]
   Evidence: PMID 16573641, 18348873, 16111821

3519. Transport of Glutaconate, Mitochondrial
   Glutaconate [mitochondria] => Glutaconate [cytosol]
   Evidence: PMID 15922108

3520. Transport of Glutaconate, Extracellular
   Glutaconate [cytosol] => Glutaconate [extracellular]
   Evidence: PMID 15922108

3521. Transport of 3-Hydroxy-Isovalerate, Mitochondrial
   3-Hydroxyisovaleric Acid [mitochondria] => 3-Hydroxyisovaleric Acid [cytosol]
   Evidence: PMID 4684367, 7116632

3522. Transport of 3-Hydroxy-Isovalerate, Extracellular
   3-Hydroxyisovaleric Acid [cytosol] => 3-Hydroxyisovaleric Acid [extracellular]
   Evidence: PMID 4684367, 7116632

3523. Transport of 3-Hydroxy-Adipate, Peroxisomal
   3-Hydroxy-Adipate [peroxisome] => 3-Hydroxy-Adipate [cytosol]
   Evidence: PMID 2739576

3524. Transport of 3-Hydroxy-Adipate, Extracellular
   3-Hydroxy-Adipate [cytosol] => 3-Hydroxy-Adipate [extracellular]
   Evidence: PMID 2739576

3525. Transportof 3-Hydroxy-Sebacic Acid, Peroxisomal
   3-Hydroxy-Sebacic Acid [peroxisome] => 3-Hydroxy-Sebacic Acid [cytosol]
   Evidence: PMID 8295400, 14708889, 1444166

3526. Transport of 3-Hydroxy-Sebacic Acid, Extracellular, EC 2.3.1.1
   3-Hydroxy-Sebacic Acid [cytosol] => 3-Hydroxy-Sebacic Acid [extracellular]
   Evidence: PMID 8295400, 14708889, 1444166

3527. Transport of 3-Hydoxy-Suberic Acid, Peroxisomal
   3-Hydoxy-Suberic Acid [peroxisome] => 3-Hydoxy-Suberic Acid [cytosol]
   Evidence: PMID 2001377

3528. Transport of 3-Hydoxy-Suberic Acid, Extracellular
   3-Hydoxy-Suberic Acid [cytosol] => 3-Hydoxy-Suberic Acid [extracellular]
   Evidence: PMID 2001377

3529. Transport of 5-Hydroxy-Hexanoate, Extracellular, EC 2.6.1.2
   5-Hydroxyhexanoic Acid [cytosol] => 5-Hydroxyhexanoic Acid [extracellular]
   Evidence: PMID 8371066

3530. Transport of 7-Hydroxy-Octanoate, Extracellular
   7-Hydroxy-Octanoate [cytosol] => 7-Hydroxy-Octanoate [extracellular]
   Evidence: PMID 8799296, 2094705

3531. Transport of Ethylmalonic Acid
   Ethylmalonic Acid [cytosol] => Ethylmalonic Acid [extracellular]
   Evidence: PMID 500826, 8283379, 22133302, 8725270

3532. Transport of Hexanoyl-Glycine
   Hexanoyl-Glycine [cytosol] => Hexanoyl-Glycine [extracellular]
   Evidence: PMID 500826, 8283379, 22133302, 8725270

3533. Transport of Methyl-Succinate
   Methyl-Succinate [cytosol] => Methyl-Succinate [extracellular]
   Evidence: PMID 8799296, 2094705

3534. Transport of Suberyl-Glycine
   Suberyl-Glycine [cytosol] => Suberyl-Glycine [extracellular]
   Evidence: PMID 2775902, 947635

3535. Transport of 4-Hydroxy-Butyrate, Mitochondrial
   4-Hydroxy-Butyrate [mitochondria] => 4-Hydroxy-Butyrate [cytosol]
   Evidence: PMID 9553943, 3126356

3536. Transport of 4-Hydroxy-Butyrate, Extracellular
   4-Hydroxy-Butyrate [cytosol] => 4-Hydroxy-Butyrate [extracellular]
   Evidence: PMID 9553943, 3126356

3537. 1-Alkyl 2-Acylglycerol 3-Phosphocholine Transport, EC 3.6.3.44, 3.6.3.1
   1-alkyl-2-lysoglycerol-3-phosphocholine [cytosol] + ATP [cytosol] + H2O [cytosol] => 1-alkyl-2-lysoglycerol-3-phosphocholine [extracellular] + ADP [cytosol] + H+ [cytosol] + Pi [cytosol]
   Genes: ABCB4 or ATP8B1 or ATP8B2 or ABCA1 or ATP10A
   Evidence: PMID 9070263, 11355874, 25947375

3538. Transport of 1-Alkyl 2-Acteylglycerol 3-Phosphocholine, EC 3.6.3.44, 3.6.3.1
   2-acetyl-1-alkyl-sn-glycero-3-phosphocholine [cytosol] + ATP [cytosol] + H2O [cytosol] => 2-acetyl-1-alkyl-sn-glycero-3-phosphocholine [extracellular] + ADP [cytosol] + H+ [cytosol] + Pi [cytosol]
   Genes: ABCB4 or ATP8B1 or ATP8B2 or ABCA1 or ATP10A
   Evidence: PMID 9070263, 11355874, 25947375

3539. Transport of Sphingomyeline
   SM pool [cytosol] => SM pool [extracellular]

3540. Extracellular Transport of Digalactosylceramidesulfate, Active Transport, EC 3.6.3.44
   ATP [cytosol] + digalactosylceramidesulfate [cytosol] + H2O [cytosol] => ADP [cytosol] + digalactosylceramidesulfate [extracellular] + H+ [cytosol] + Pi [cytosol]
   Genes: ABCB1 or ABCC1 or ENSG00000278183

3541. Extracellular Transport of Sphingomyeline, Active Transport, EC 3.6.3.44
   ATP [cytosol] + H2O [cytosol] + SM pool [cytosol] => ADP [cytosol] + H+ [cytosol] + Pi [cytosol] + SM pool [extracellular]
   Genes: ABCB1 or ABCC1 or ENSG00000278183

3542. Transport of 2-Hydroxy-Glutarate, Extracellular
   2-Hydroxy-Glutarate [cytosol] => 2-Hydroxy-Glutarate [extracellular]
   Evidence: PMID 16573641

3543. Transport of Glutarate, Extracellular
   Glutarate [cytosol] => Glutarate [extracellular]

3544. Transport of 7Z, 10Z-Hexadecadienoic Acid into Cytosol
   7Z,10Z-Hexadecadienoic Acid [mitochondria] + H+ [inner mitochondria] => H+ [mitochondria] + 7Z,10Z-Hexadecadienoic Acid [cytosol]
   Genes: UCP1
   Evidence: PMID 20388489, 18628202, 11446442, 10428973

3545. Transport of 7Z, 10Z-Hexadecadienoic Acid into Extracellular Space
   ATP [cytosol] + H2O [cytosol] + 7Z,10Z-Hexadecadienoic Acid [cytosol] => ADP [cytosol] + H+ [cytosol] + Pi [cytosol] + 7Z,10Z-Hexadecadienoic Acid [extracellular]
   Evidence: PMID 24653705, 9831619, 5555776, 23104810

3546. Transport of 7, 10, 13-Hexadecatrienoic Acid into Cytosol
   (Z,Z,Z)-7,10,13-Hexadecatrienoic Acid [mitochondria] + H+ [inner mitochondria] => H+ [mitochondria] + (Z,Z,Z)-7,10,13-Hexadecatrienoic Acid [cytosol]
   Genes: UCP1
   Evidence: PMID 20388489, 18628202, 11446442, 10428973

3547. Transport of 7, 10, 13-Hexadecatrienoic Acid into Extracellular Space
   ATP [cytosol] + H2O [cytosol] + (Z,Z,Z)-7,10,13-Hexadecatrienoic Acid [cytosol] => ADP [cytosol] + H+ [cytosol] + Pi [cytosol] + (Z,Z,Z)-7,10,13-Hexadecatrienoic Acid [extracellular]
   Evidence: PMID 24653705, 9831619, 5555776, 23104810

3548. Transport of Trans-Delta-2-Heptadecanoic Acid, Mitochondrial
   Trans-Delta-2-Heptadecanoic Acid [mitochondria] + H+ [inner mitochondria] => H+ [mitochondria] + Trans-Delta-2-Heptadecanoic Acid [cytosol]
   Genes: UCP1
   Evidence: PMID 20388489, 18628202, 11446442, 10428973

3549. Transport of Trans-Delta-2-Heptadecanoic Acid, Extracellular
   ATP [cytosol] + H2O [cytosol] + Trans-Delta-2-Heptadecanoic Acid [cytosol] => ADP [cytosol] + H+ [cytosol] + Pi [cytosol] + Trans-Delta-2-Heptadecanoic Acid [extracellular]
   Evidence: PMID 24653705, 9831619, 5555776, 23104810

3550. Transport of Trans, Cis, Cis-2, 11, 14-Eicosatrienoic Acid
   ATP [cytosol] + H2O [cytosol] + Trans,Cis,Cis-2,11,14-Eicosatrienoic Acid [cytosol] => ADP [cytosol] + H+ [cytosol] + Pi [cytosol] + Trans,Cis,Cis-2,11,14-Eicosatrienoic Acid [extracellular]

3551. Transport of 5, 8, 11, 14, 17-Eicosapentenoic Acid, Mitochondrial
   5,8,11,14,17-Eicosapentenoic Acid [mitochondria] + H+ [inner mitochondria] => H+ [mitochondria] + 5,8,11,14,17-Eicosapentenoic Acid [cytosol]
   Genes: UCP1
   Evidence: PMID 20388489, 18628202, 11446442, 10428973

3552. Transport of 5, 8, 11, 14, 17-Eicosapentenoic Acid, Extracellular Space
   ATP [cytosol] + H2O [cytosol] + 5,8,11,14,17-Eicosapentenoic Acid [cytosol] => ADP [cytosol] + H+ [cytosol] + Pi [cytosol] + 5,8,11,14,17-Eicosapentenoic Acid [extracellular]
   Evidence: PMID 24653705, 9831619, 5555776, 23104810

3553. Transport of Androst-4-Ene-3, 17-Dione, Extracellular
   4-androstene-3,17-dione [cytosol] + ATP [cytosol] + H2O [cytosol] => ADP [cytosol] + H+ [cytosol] + Pi [cytosol] + 4-androstene-3,17-dione [extracellular]
   Genes: ABCB1
   Evidence: PMID 15290871

3554. Transport of 5Alpha-Androstane-3Alpha, 17Beta-Diol, Extracellular
   5alpha-androstane-3alpha,17beta-diol [cytosol] + ATP [cytosol] + H2O [cytosol] => ADP [cytosol] + H+ [cytosol] + Pi [cytosol] + 5alpha-androstane-3alpha,17beta-diol [extracellular]
   Genes: ABCB1
   Evidence: PMID 15290871

3555. Transport of 2-Hydroxyestradiol-17Beta, Extracellular
   2-hydroxyestradiol-17beta [cytosol] + ATP [cytosol] + H2O [cytosol] => ADP [cytosol] + H+ [cytosol] + Pi [cytosol] + 2-hydroxyestradiol-17beta [extracellular]
   Genes: ABCB1
   Evidence: PMID 15290871

3556. Transport of 2-Methoxyestrone, Extracellular
   2-methoxyestrone [cytosol] + ATP [cytosol] + H2O [cytosol] => ADP [cytosol] + H+ [cytosol] + Pi [cytosol] + 2-methoxyestrone [extracellular]
   Genes: ABCB1
   Evidence: PMID 15290871

3557. Transport of 2-Methoxyestradiol-17Beta, Extracellular
   2-methoxyestradiol-17beta [cytosol] + ATP [cytosol] + H2O [cytosol] => ADP [cytosol] + H+ [cytosol] + Pi [cytosol] + 2-methoxyestradiol-17beta [extracellular]
   Genes: ABCB1
   Evidence: PMID 15290871

3558. Transport of 21-Hydroxyallopregnanolone, Extracellular
   21-hydroxyallopregnanolone [cytosol] + ATP [cytosol] + H2O [cytosol] => ADP [cytosol] + H+ [cytosol] + Pi [cytosol] + 21-hydroxyallopregnanolone [extracellular]
   Genes: ABCB1
   Evidence: PMID 15290871

3559. Transport of 11-Deoxycortisol, Extracellular
   11-deoxycortisol [cytosol] + ATP [cytosol] + H2O [cytosol] => ADP [cytosol] + H+ [cytosol] + Pi [cytosol] + 11-deoxycortisol [extracellular]
   Genes: ABCB1
   Evidence: PMID 15290871

3560. Transport of 11-Deoxycorticosterone, Extracellular
   11-deoxycorticosterone [cytosol] + ATP [cytosol] + H2O [cytosol] => ADP [cytosol] + H+ [cytosol] + Pi [cytosol] + 11-deoxycorticosterone [extracellular]
   Genes: ABCB1
   Evidence: PMID 15290871

3561. Transport of Pregnenolone, Extracellular
   ATP [cytosol] + H2O [cytosol] + pregnenolone [cytosol] => ADP [cytosol] + H+ [cytosol] + Pi [cytosol] + pregnenolone [extracellular]
   Genes: ABCB1
   Evidence: PMID 15290871

3562. Transport of Allopregnanolone, Extracellular
   allopregnanolone [cytosol] + ATP [cytosol] + H2O [cytosol] => ADP [cytosol] + H+ [cytosol] + Pi [cytosol] + allopregnanolone [extracellular]
   Genes: ABCB1
   Evidence: PMID 15290871

3563. Transport of 17Alpha-Hydroxyprogesterone, Extracellular
   17alpha-hydroxyprogesterone [cytosol] + ATP [cytosol] + H2O [cytosol] => ADP [cytosol] + H+ [cytosol] + Pi [cytosol] + 17alpha-hydroxyprogesterone [extracellular]
   Genes: ABCB1
   Evidence: PMID 15290871

3564. Transport of 17Alpha-Hydroxypregnenolone, Extracellular
   17alpha-hydroxypregnenolone [cytosol] + ATP [cytosol] + H2O [cytosol] => ADP [cytosol] + H+ [cytosol] + Pi [cytosol] + 17alpha-hydroxypregnenolone [extracellular]
   Genes: ABCB1
   Evidence: PMID 15290871

3565. Transport of 5Alpha-Pregnane-3, 20-Dione, Extracellular
   5alpha-pregnane-3,20-dione [cytosol] + ATP [cytosol] + H2O [cytosol] => ADP [cytosol] + H+ [cytosol] + Pi [cytosol] + 5alpha-pregnane-3,20-dione [extracellular]
   Genes: ABCB1
   Evidence: PMID 15290871

3566. Transport of Pregnenolone Sulfate, Extracellular
   ATP [cytosol] + H2O [cytosol] + pregnenolone sulfate [cytosol] => ADP [cytosol] + H+ [cytosol] + Pi [cytosol] + pregnenolone sulfate [extracellular]
   Genes: ABCB1
   Evidence: PMID 15290871

3567. Transport of 17Alpha-Hydroxypregnenolone Sulfate, Extracellular
   17alpha-hydroxypregnenolone sulfate [cytosol] + ATP [cytosol] + H2O [cytosol] => ADP [cytosol] + H+ [cytosol] + Pi [cytosol] + 17alpha-hydroxypregnenolone sulfate [extracellular]
   Genes: ABCB1
   Evidence: PMID 15290871

3568. Transport (ATP-Dependent) into Extracellular Space, EC 3.6.3.44
   4-hydroxy-2-nonenal [cytosol] + ATP [cytosol] + H2O [cytosol] => ADP [cytosol] + H+ [cytosol] + Pi [cytosol] + 4-hydroxy-2-nonenal [extracellular]
   Genes: ABCC1 or ENSG00000278183
   Evidence: PMID 17121932

3569. Transport by Glut-5 Transporter into Extracellular Space
   D-glucarate [extracellular] <=> D-glucarate [cytosol]
   Genes: SLC2A5
   Evidence: PMID 23084044

3570. 2-Hydroxyphenylacetate Proton Symport, Cytosol, EC 3.6.3.44
   2-hydroxyphenylacetate [cytosol] + H+ [cytosol] <=> H+ [extracellular] + 2-hydroxyphenylacetate [extracellular]
   Genes: SLC16A1 or ENSG00000281917
   Evidence: PMID 15686408

3571. N (8)-Acetylspermidinium Transport, Cytosol
   N8-acetylspermidine [cytosol] <=> N8-acetylspermidine [extracellular]
   Genes: SLC22A1
   Evidence: PMID 23851697

3572. Facilitated Diffusion Through Uniport Oct1 into Extracellular Space, EC 3.6.3.44
   N-methylhistamine [cytosol] <=> N-methylhistamine [extracellular]
   Genes: SLC22A3
   Evidence: PMID 12883891, 16648665

3573. Facilitated Diffusion Through Uniport Oct2 into Extracellular Space
   N-methylsalsolinol [cytosol] <=> N-methylsalsolinol [extracellular]
   Genes: SLC22A2
   Evidence: PMID 17460754

3574. Transport by Pmat Transporter into Extracellular Space, EC 3.6.3.44
   H+ [cytosol] + N-methylsalsolinol [cytosol] <=> H+ [extracellular] + N-methylsalsolinol [extracellular]
   Genes: SLC29A4
   Evidence: PMID 26376205

3575. Facilitated Diffusion Through Uniport Oct2 into Extracellular Space, EC 3.6.3.44
   salsolinol [cytosol] <=> salsolinol [extracellular]
   Genes: SLC22A2
   Evidence: PMID 17460754

3576. Transport by Monocarboxylate Transporter-2 into Extracellular Space
   H+ [extracellular] + 2-oxobutyrate [extracellular] <=> 2-oxobutyrate [cytosol] + H+ [cytosol]
   Genes: SLC16A7
   Evidence: PMID 9786900

3577. HMR_5348
   2-oxobutyrate [cytosol] + H+ [cytosol] => 2-oxobutyrate [mitochondria] + H+ [mitochondria]
   Genes: SLC16A8 or SLC16A6 or SLC16A7 or SLC16A3 or SLC16A1 or SLC16A4 or SLC16A5 or ENSG00000281917
   Evidence: PMID 12107270, 12739169, 12829793, 17245649, 18375207, 8476015, 8557697, 9786900

3578. HMR_5349
   2-oxobutyrate [mitochondria] + H+ [inner mitochondria] => 2-oxobutyrate [cytosol] + H+ [mitochondria]
   Genes: SLC16A8 or SLC16A6 or SLC16A7 or SLC16A3 or SLC16A1 or SLC16A4 or SLC16A5 or ENSG00000281917
   Evidence: PMID 17603022, 6240978, 7876265

3579. Transport by ABCg2 into Extracellular Space, EC 3.6.3.44
   ATP [cytosol] + H2O [cytosol] + protoporphyrin [cytosol] => ADP [cytosol] + H+ [cytosol] + Pi [cytosol] + protoporphyrin [extracellular]
   Genes: ABCG2
   Evidence: PMID 20705604

3580. Tyraminium Proton Symport, Cytosol, EC 3.6.3.44
   H+ [cytosol] + tyramine [cytosol] <=> H+ [extracellular] + tyramine [extracellular]
   Genes: SLC29A4
   Evidence: PMID 16099839

3581. Tyraminium Transport, Cytosol, EC 3.6.3.44
   tyramine [cytosol] <=> tyramine [extracellular]
   Genes: SLC22A2 or SLC22A3 or SLC22A1
   Evidence: PMID 16722235

3582. Tryptaminium Transport, Cytosol
   H+ [cytosol] + tryptamine [cytosol] <=> H+ [extracellular] + tryptamine [extracellular]
   Genes: SLC29A4
   Evidence: PMID 16099839, 22396231

3583. Transport in via Sodium Symport into Extracellular Space
   Na+ [extracellular] + selenomethionine [extracellular] => Na+ [cytosol] + selenomethionine [cytosol]
   Genes: (CLTRN and SLC6A19) or (ACE2 and SLC6A19) or SLC38A1 or SLC38A2 or SLC22A5 or SLC6A14
   Evidence: PMID 2723818

3584. Assumed Passive Diffusion into Extracellular Space
   selenomethionine [extracellular] <=> selenomethionine [cytosol]

3585. Transport (ATP-Dependent) into Extracellular Space
   5(S)-HEPE [cytosol] + ATP [cytosol] + H2O [cytosol] => ADP [cytosol] + H+ [cytosol] + Pi [cytosol] + 5(S)-HEPE [extracellular]
   Genes: ABCC1 or ABCC4 or ENSG00000278183
   Evidence: PMID 18353444, 23945567

3586. Transport (ATP-Dependent) into Extracellular Space, EC 3.6.3.44
   5,15-DiHETE [cytosol] + ATP [cytosol] + H2O [cytosol] => ADP [cytosol] + H+ [cytosol] + Pi [cytosol] + 5,15-DiHETE [extracellular]
   Genes: ABCC1 or ABCC4 or ENSG00000278183
   Evidence: PMID 18353444, 23945567

3587. Transport (ATP-Dependent) into Extracellular Space
   15-deoxy-prostaglandin J2 [cytosol] + ATP [cytosol] + H2O [cytosol] => ADP [cytosol] + H+ [cytosol] + Pi [cytosol] + 15-deoxy-prostaglandin J2 [extracellular]
   Genes: ABCC1 or ABCC4 or ENSG00000278183
   Evidence: PMID 12835412, 18353444

3588. Transport (ATP-Dependent) into Extracellular Space, EC 3.6.3.44
   11-dehydro-thromboxane B2 [cytosol] + ATP [cytosol] + H2O [cytosol] => ADP [cytosol] + H+ [cytosol] + Pi [cytosol] + 11-dehydro-thromboxane B2 [extracellular]
   Genes: ABCC1 or ABCC4 or ENSG00000278183
   Evidence: PMID 12835412, 18353444

3589. Transport by Ent1/Ent2 into Extracellular Space
   quinonoid dihydrobiopterin [extracellular] <=> quinonoid dihydrobiopterin [cytosol]
   Genes: SLC29A1 or SLC29A2
   Evidence: PMID 20956085

3590. Export Mediated by ATP Binding Cassette (ABC) Transporters, EC 3.6.3.44
   ATP [cytosol] + H2O [cytosol] + sphingosine-1-phosphate [cytosol] => ADP [cytosol] + H+ [cytosol] + Pi [cytosol] + sphingosine-1-phosphate [extracellular]
   Genes: ABCC1 or ABCA1 or ENSG00000278183

3591. Facilitated Diffusion Through Uniport Octs Transporters into Extracellular Space
   1,3-diaminopropane [cytosol] <=> 1,3-diaminopropane [extracellular]
   Genes: SLC22A2 or SLC22A3 or SLC22A1
   Evidence: PMID 23458604, 21128598

3592. (3, 4-Dihydroxyphenyl)Acetate (Dopac) Transport, Cytosol
   3,4-dihydroxyphenylacetate [cytosol] <=> 3,4-dihydroxyphenylacetate [extracellular]
   Genes: SLC22A8 or SLC22A6
   Evidence: PMID 14737013

3593. 3, 4-Dihydroxymandelate Transport, Cytosol
   3,4-dihydroxymandelate [cytosol] <=> 3,4-dihydroxymandelate [extracellular]
   Genes: SLC22A8 or SLC22A6
   Evidence: PMID 14737013

3594. 5-Methoxytryptophol Transport, Cytosol
   5-methoxytryptophol [cytosol] <=> 5-methoxytryptophol [extracellular]
   Genes: SLC22A8 or SLC22A6
   Evidence: PMID 14737013

3595. Transport of Isobutyrylglycine into Cytosol
   isobutyrylglycine [mitochondria] => isobutyrylglycine [cytosol]
   Evidence: PMID 20836999

3596. Transport of Isobutyrylglycine into Extracellular Space, EC 3.1.2.2
   isobutyrylglycine [cytosol] => isobutyrylglycine [extracellular]
   Evidence: PMID 20836999

3597. Transport of N-Acetyl-L-Cysteine into Cytosol
   N-acetyl-L-cysteine [mitochondria] <=> N-acetyl-L-cysteine [cytosol]

3598. Transport of N-Acetyl-L-Cysteine into Extracellular Space
   N-acetyl-L-cysteine [cytosol] <=> N-acetyl-L-cysteine [extracellular]

3599. Transport of Trans-4-Coumarate, Mitochondrial
   4-coumarate [mitochondria] <=> 4-coumarate [cytosol]

3600. Transport of 4-Hydroxybenzoate, Extracellular Space
   4-hydroxybenzoate [cytosol] => 4-hydroxybenzoate [extracellular]

3601. Transport of Succinic Semialdehyde, Mitochondrial
   succinate semialdehyde [mitochondria] <=> succinate semialdehyde [cytosol]

3602. Transport of Succinic Semialdehyde, Extracellular Space, EC 3.1.2.2
   succinate semialdehyde [cytosol] <=> succinate semialdehyde [extracellular]

3603. Transport of 15(R)-HEPE, Endoplasmatic Reticulum, Active Transport
   15(R)-HEPE [endoplasmic reticulum] + ATP [endoplasmic reticulum] + H2O [endoplasmic reticulum] => 15(R)-HEPE [cytosol] + ADP [endoplasmic reticulum] + H+ [endoplasmic reticulum] + Pi [endoplasmic reticulum]
   Evidence: PMID 24653705, 9831619, 5555776, 23104810

3604. Transport of 15(R)-HEPE, Extracellular Space, Active Transport, EC 3.1.2.2
   15(R)-HEPE [cytosol] + ATP [cytosol] + H2O [cytosol] => ADP [cytosol] + H+ [cytosol] + Pi [cytosol] + 15(R)-HEPE [extracellular]
   Evidence: PMID 24653705, 9831619, 5555776, 23104810

3605. Transport of Succinic Semialdehyde, Mitochondrial
   ecgonine-methyl ester [endoplasmic reticulum] <=> ecgonine-methyl ester [cytosol]

3606. Transport of Succinic Semialdehyde, Extracellular Space
   ecgonine-methyl ester [cytosol] <=> ecgonine-methyl ester [extracellular]

3607. Transport of 12 Hydroxy Arachidonic Acid, Endoplasmatic Reticulum, Active Transport
   12-hydroxy-arachidonate [endoplasmic reticulum] + ATP [endoplasmic reticulum] + H2O [endoplasmic reticulum] => ADP [endoplasmic reticulum] + H+ [endoplasmic reticulum] + Pi [endoplasmic reticulum] + 12-hydroxy-arachidonate [cytosol]
   Evidence: PMID 9831619, 5555776, 23104810

3608. Transport of 12 Hydroxy Arachidonic Acid, Extracellular Space, Active Transport
   ATP [cytosol] + H2O [cytosol] + 12-hydroxy-arachidonate [cytosol] => ADP [cytosol] + H+ [cytosol] + Pi [cytosol] + 12-hydroxy-arachidonate [extracellular]
   Evidence: PMID 9831619, 5555776, 23104810

3609. Transport of 18 Hydroxy Arachidonic Acid, Endoplasmatic Reticulum, Active Transport
   18-hydroxy-arachidonate [endoplasmic reticulum] + ATP [endoplasmic reticulum] + H2O [endoplasmic reticulum] => ADP [endoplasmic reticulum] + H+ [endoplasmic reticulum] + Pi [endoplasmic reticulum] + 18-hydroxy-arachidonate [cytosol]
   Evidence: PMID 9831619, 5555776, 23104810

3610. Transport of 18 Hydroxy Arachidonic Acid, Extracellular Space, Active Transport
   ATP [cytosol] + H2O [cytosol] + 18-hydroxy-arachidonate [cytosol] => ADP [cytosol] + H+ [cytosol] + Pi [cytosol] + 18-hydroxy-arachidonate [extracellular]
   Evidence: PMID 9831619, 5555776, 23104810

3611. Transport of Squalene, Endoplasmatic Reticulum, within Chylomicron
   squalene [endoplasmic reticulum] => squalene [cytosol]
   Evidence: PMID 10998465

3612. Transport of Squalene, Extracellular Space, within Chylomicron
   squalene [cytosol] => squalene [extracellular]
   Evidence: PMID 10998465

3613. Transport of 5-Guanidino-2-Oxopentanoic Acid, Peroxisomal
   5-guanidino-2-oxopentanoate [peroxisome] <=> 5-guanidino-2-oxopentanoate [cytosol]

3614. Transport of 5-Guanidino-2-Oxopentanoic Acid, Extracellular
   5-guanidino-2-oxopentanoate [cytosol] <=> 5-guanidino-2-oxopentanoate [extracellular]

3615. Transport of 3Beta-Hydroxyandrost-5-En-17-One
   ATP [cytosol] + dehydroepiandrosterone [cytosol] + H2O [cytosol] => ADP [cytosol] + H+ [cytosol] + Pi [cytosol] + dehydroepiandrosterone [extracellular]
   Evidence: PMID 15448171

3616. Transport of 16Alpha-Hydroxydehydroepiandrosterone, Endoplasmatic Reticulum
   16alpha-hydroxydehydroepiandrosterone [endoplasmic reticulum] + ATP [cytosol] + H2O [cytosol] => ADP [cytosol] + H+ [cytosol] + Pi [cytosol] + 16alpha-hydroxydehydroepiandrosterone [cytosol]
   Evidence: PMID 15290871

3617. Transport of 16Alpha-Hydroxydehydroepiandrosterone, Extracellular
   ATP [cytosol] + H2O [cytosol] + 16alpha-hydroxydehydroepiandrosterone [cytosol] => ADP [cytosol] + H+ [cytosol] + Pi [cytosol] + 16alpha-hydroxydehydroepiandrosterone [extracellular]
   Genes: ABCB1
   Evidence: PMID 15290871

3618. Transport of 5Alpha-Androstane-3, 17-Dione, Endoplasmatic Reticulum
   5alpha-androstane-3,17-dione [endoplasmic reticulum] + ATP [cytosol] + H2O [cytosol] => 5alpha-androstane-3,17-dione [cytosol] + ADP [cytosol] + H+ [cytosol] + Pi [cytosol]
   Evidence: PMID 15290871

3619. Transport of 5Alpha-Androstane-3, 17-Dione, Extracellular
   5alpha-androstane-3,17-dione [cytosol] + ATP [cytosol] + H2O [cytosol] => ADP [cytosol] + H+ [cytosol] + Pi [cytosol] + 5alpha-androstane-3,17-dione [extracellular]
   Genes: ABCB1
   Evidence: PMID 15290871

3620. Transport of Estrone, Extracellular
   ATP [cytosol] + estrone [cytosol] + H2O [cytosol] => ADP [cytosol] + H+ [cytosol] + Pi [cytosol] + estrone [extracellular]
   Evidence: PMID 15290871, 11105986

3621. Transport of 2-Hydroxyestrone, Extracellular
   2-hydroxyestrone [cytosol] + ATP [cytosol] + H2O [cytosol] => ADP [cytosol] + H+ [cytosol] + Pi [cytosol] + 2-hydroxyestrone [extracellular]
   Evidence: PMID 15290871, 11105986

3622. Transport of Cholesterol-Ester-Palm, Endoplasmatic Reticulum, within Lipoproteins
   cholesterol-ester-palm [endoplasmic reticulum] => cholesterol-ester-palm [cytosol]
   Evidence: PMID 10998465

3623. Transport of Cholesterol-Ester-Palm, Extracellular Space, within Lipoproteins
   cholesterol-ester-palm [cytosol] => cholesterol-ester-palm [extracellular]
   Evidence: PMID 10998465

3624. Transport of (24S)-24-Hydroxycholesterol, Endoplasmatic Reticulum, within Lipoproteins
   24-hydroxycholesterol [endoplasmic reticulum] => 24-hydroxycholesterol [cytosol]
   Evidence: PMID 10998465

3625. Transport of (24S)-24-Hydroxycholesterol, Extracellular Space, within Lipoproteins
   24-hydroxycholesterol [cytosol] => 24-hydroxycholesterol [extracellular]
   Evidence: PMID 10998465

3626. Transport of 25-Hydroxycholesterol, Endoplasmatic Reticulum, within Lipoproteins
   25-hydroxycholesterol [endoplasmic reticulum] => 25-hydroxycholesterol [cytosol]
   Evidence: PMID 10998465

3627. Transport of 25-Hydroxycholesterol, Extracellular Space, within Lipoproteins
   25-hydroxycholesterol [cytosol] => 25-hydroxycholesterol [extracellular]
   Evidence: PMID 10998465

3628. Transport of Desmosterol, Endoplasmatic Reticulum, within Lipoproteins
   desmosterol [endoplasmic reticulum] => desmosterol [cytosol]
   Evidence: PMID 10998465

3629. Transport of Desmosterol, Extracellular Space, within Lipoproteins
   desmosterol [cytosol] => desmosterol [extracellular]
   Evidence: PMID 10998465

3630. Transport of 3-Iodo-L-Tyrosine
   3-iodo-L-tyrosine [cytosol] + Na+ [extracellular] <=> Na+ [cytosol] + 3-iodo-L-tyrosine [extracellular]

3631. Transport of 3, 5-Diiodo-L-Tyrosine
   3,5-diiodo-L-tyrosine [cytosol] + Na+ [extracellular] <=> Na+ [cytosol] + 3,5-diiodo-L-tyrosine [extracellular]

3632. Transport of 13-Cis-Retinoate
   13-cis-retinoate [cytosol] <=> 13-cis-retinoate [extracellular]

3633. Transport of 9-Cis-Retinoate
   9-cis-retinoate [cytosol] <=> 9-cis-retinoate [extracellular]

3634. 2, 5-Dihydroxybenzoate Diffusion, Cytosol
   2,5-dihydroxybenzoate [cytosol] <=> 2,5-dihydroxybenzoate [extracellular]

3635. Formyl-N-Acetyl-5-Methoxykynurenamine Diffusion, Cytosol
   formyl-N-acetyl-5-methoxykynurenamine [cytosol] <=> formyl-N-acetyl-5-methoxykynurenamine [extracellular]

3636. Peroxynitrite Diffusion, Cytosol
   peroxynitrite [cytosol] <=> peroxynitrite [extracellular]
   Evidence: PMID 19267456

3637. Transport of HomocysteineThiolactone
   homocysteine-thiolactone [cytosol] <=> homocysteine-thiolactone [extracellular]
   Evidence: PMID 22406444

3638. Transport (ATP-Dependent) into Extracellular Space
   ATP [cytosol] + gamma-glutamyl-cysteine [cytosol] + H2O [cytosol] => ADP [cytosol] + H+ [cytosol] + Pi [cytosol] + gamma-glutamyl-cysteine [extracellular]
   Evidence: PMID 12897433

3639. Melatonin Diffusion, Cytosol
   melatonin [cytosol] => melatonin [extracellular]
   Evidence: PMID 15649735

3640. 6-Hydroxymelatonin Diffusion, Cytosol
   6-hydroxymelatonin [cytosol] => 6-hydroxymelatonin [extracellular]

3641. Assumed Passive Diffusion into Extracellular Space
   picolinic acid [cytosol] <=> picolinic acid [extracellular]

3642. Assumed Passive Diffusion into Extracellular Space
   uroporphyrin I [cytosol] <=> uroporphyrin I [extracellular]

3643. Assumed Passive Diffusion into Extracellular Space
   porphobilinogen [cytosol] <=> porphobilinogen [extracellular]

3644. Assumed Passive Diffusion into Extracellular Space
   propane-1,2-diol [cytosol] <=> propane-1,2-diol [extracellular]

3645. Assumed Passive Diffusion into Extracellular Space
   S-adenosylmethioninamine [cytosol] <=> S-adenosylmethioninamine [extracellular]
   Evidence: PMID 12031851

3646. Assumed Passive Diffusion into Extracellular Space
   L-xylulose [cytosol] <=> L-xylulose [extracellular]

3647. Assumed Passive Diffusion into Extracellular Space
   D-xylulose [cytosol] <=> D-xylulose [extracellular]

3648. Assumed Passive Diffusion into Extracellular Space
   D-gluconic acid [cytosol] <=> D-gluconic acid [extracellular]

3649. Assumed Passive Diffusion into Extracellular Space
   malonic-dialdehyde [cytosol] <=> malonic-dialdehyde [extracellular]
   Evidence: PMID 7132582